One subsystem of Genome-scale model of Yarrowia lipolytica (edkerk/YarrowiaLipolytica-GEM), a genome-scale metabolic model of an organism or community that the file does not name: 64 reactions.

1. 4PP-IP5 depyrophosphorylation to IP6, EC 3.6.1.52
   H2O + 4-diphospho-1D-myo-inositol pentakisphosphate <-> 2 H+ + phosphate + myo-inositol hexakisphosphate  (cytoplasm)

2. 5-diphosphoinositol-1,2,3,4,6-pentakisphosphate synthase, EC 2.7.4.21
   H+ + myo-inositol hexakisphosphate + ATP -> ADP + 5-diphospho-1D-myo-inositol pentakisphosphate  (cytoplasm)

3. 5-diphosphoinositol-1,2,3,4,6-pentakisphosphate diphosphohydrolase, EC 3.6.1.52
   H2O + 5-diphospho-1D-myo-inositol pentakisphosphate -> 2 H+ + phosphate + myo-inositol hexakisphosphate  (cytoplasm)

4. 6PP-IP5 depyrophosphorylation to IP6, EC 3.6.1.52
   H2O + 6-diphospho-1D-myo-inositol pentakisphosphate <-> 2 H+ + phosphate + myo-inositol hexakisphosphate  (cytoplasm)

5. 5PP-IP5 pyrophosphorylation to 4,5-PP2-IP4, EC 2.7.4.24
   2 H+ + phosphate + 5-diphospho-1D-myo-inositol pentakisphosphate <-> H2O + 4,5-bis(diphospho)-1D-myo-inositol tetrakisphosphate  (cytoplasm)

6. 5PP-IP5 pyrophosphorylation to 5,6-PP2-IP4, EC 2.7.4.24
   2 H+ + phosphate + 5-diphospho-1D-myo-inositol pentakisphosphate <-> H2O + 5,6-bis(diphospho)-1D-myo-inositol tetrakisphosphate  (cytoplasm)

7. diphosphoinositol-1,3,4,6-tetrakisphosphate diphosphohydrolase
   3 H2O + 5,6-bis(diphospho)-1D-myo-inositol tetrakisphosphate -> 6 H+ + 3 phosphate + myo-inositol 1,3,4,5,6-pentakisphosphate  (cytoplasm)

8. diphosphoinositol-1,3,4,6-tetrakisphosphate synthase, EC 2.7.1.158
   5 H+ + 2 phosphate + ATP + myo-inositol 1,3,4,5,6-pentakisphosphate -> 2 H2O + ADP + 5,6-bis(diphospho)-1D-myo-inositol tetrakisphosphate  (cytoplasm)

9. 4PP-IP5 pyrophosphorylation to 4,5-PP2-IP4
   2 H+ + 4-diphospho-1D-myo-inositol pentakisphosphate + ATP -> H2O + 4,5-bis(diphospho)-1D-myo-inositol tetrakisphosphate + ADP  (cytoplasm)

10. 6PP-IP5 pyrophosphorylation to 5,6-PP2-IP4
   2 H+ + ATP + 6-diphospho-1D-myo-inositol pentakisphosphate -> H2O + ADP + 5,6-bis(diphospho)-1D-myo-inositol tetrakisphosphate  (cytoplasm)

11. myo-inositol-1-phosphate synthase
   D-glucose 6-phosphate -> 1D-myo-inositol 1-phosphate  (cytoplasm)

12. myo-inositol 1-phosphatase, EC 3.1.3.25
   H2O + 1D-myo-inositol 1-phosphate -> phosphate + myo-inositol  (cytoplasm)

13. phosphatidylinositol 3-kinase, EC 2.7.1.137
   ATP + 1-phosphatidyl-1D-myo-inositol -> 1-phosphatidyl-1D-myo-inositol 3-phosphate + ADP + H+  (vacuolar membrane)

14. 1-phosphatidylinositol-3-phosphate 5-kinase, EC 2.7.1.150
   1-phosphatidyl-1D-myo-inositol 3-phosphate + ATP -> 1-phosphatidyl-1D-myo-inositol 3,5-bisphosphate + ADP + H+  (vacuolar membrane)

15. PI 3,5-P2 phosphatase
   1-phosphatidyl-1D-myo-inositol 3,5-bisphosphate + H2O -> 1-phosphatidyl-1D-myo-inositol 3-phosphate + phosphate  (vacuolar membrane)

16. phosphatidylinositol 4-kinase, EC 2.7.1.67
   ATP + 1-phosphatidyl-1D-myo-inositol -> ADP + H+ + 1-phosphatidyl-1D-myo-inositol 4-phosphate  (vacuolar membrane)

17. lysoPI acyltransferase, ER membrane
   acyl-CoA + sn-2-acyl-1-lysophosphatidylinositol <-> CoA + 1-phosphatidyl-1D-myo-inositol  (endoplasmic reticulum membrane)

18. PI 4,5-P2 phospholipase C
   H2O + 1-phosphatidyl-1D-myo-inositol 4,5-bisphosphate -> H+ + diglyceride + 1D-myo-inositol 1,4,5-trisphosphate  (cytoplasm)

19. PI 3-P phosphatase
   H2O + 1-phosphatidyl-1D-myo-inositol 3-phosphate -> phosphate + 1-phosphatidyl-1D-myo-inositol  (endoplasmic reticulum membrane)

20. PI 3-P phosphatase
   H2O + 1-phosphatidyl-1D-myo-inositol 3-phosphate -> phosphate + 1-phosphatidyl-1D-myo-inositol  (Golgi membrane)

21. inositolphosphotransferase, EC 4.6.1.13
   mannosylinositol phosphorylceramide A (C24) [Golgi] + 1-phosphatidyl-1D-myo-inositol [Golgi membrane] -> inositol phosphomannosylinositol phosphoceramide A (C24) [Golgi] + diglyceride [Golgi membrane]

22. inositolphosphotransferase, EC 4.6.1.13
   mannosylinositol phosphorylceramide A (C26) [Golgi] + 1-phosphatidyl-1D-myo-inositol [Golgi membrane] -> inositol phosphomannosylinositol phosphoceramide A (C26) [Golgi] + diglyceride [Golgi membrane]

23. inositolphosphotransferase, EC 4.6.1.13
   mannosylinositol phosphorylceramide B' (C24) [Golgi] + 1-phosphatidyl-1D-myo-inositol [Golgi membrane] -> inositol phosphomannosylinositol phosphoceramide B' (C24) [Golgi] + diglyceride [Golgi membrane]

24. inositolphosphotransferase, EC 4.6.1.13
   mannosylinositol phosphorylceramide B' (C26) [Golgi] + 1-phosphatidyl-1D-myo-inositol [Golgi membrane] -> inositol phosphomannosylinositol phosphoceramide B' (C26) [Golgi] + diglyceride [Golgi membrane]

25. inositolphosphotransferase, EC 4.6.1.13
   mannosylinositol phosphorylceramide B (C24) [Golgi] + 1-phosphatidyl-1D-myo-inositol [Golgi membrane] -> inositol phosphomannosylinositol phosphoceramide B (C24) [Golgi] + diglyceride [Golgi membrane]

26. inositolphosphotransferase, EC 4.6.1.13
   mannosylinositol phosphorylceramide B (C26) [Golgi] + 1-phosphatidyl-1D-myo-inositol [Golgi membrane] -> inositol phosphomannosylinositol phosphoceramide B (C26) [Golgi] + diglyceride [Golgi membrane]

27. inositolphosphotransferase, EC 4.6.1.13
   mannosylinositol phosphorylceramide C (C24) [Golgi] + 1-phosphatidyl-1D-myo-inositol [Golgi membrane] -> inositol phosphomannosylinositol phosphoceramide C (C24) [Golgi] + diglyceride [Golgi membrane]

28. inositolphosphotransferase, EC 4.6.1.13
   mannosylinositol phosphorylceramide C (C26) [Golgi] + 1-phosphatidyl-1D-myo-inositol [Golgi membrane] -> inositol phosphomannosylinositol phosphoceramide C (C26) [Golgi] + diglyceride [Golgi membrane]

29. inositolphosphotransferase, EC 4.6.1.13
   mannosylinositol phosphorylceramide D (C24) [Golgi] + 1-phosphatidyl-1D-myo-inositol [Golgi membrane] -> inositol phosphomannosylinositol phosphoceramide D (C24) [Golgi] + diglyceride [Golgi membrane]

30. inositolphosphotransferase, EC 4.6.1.13
   mannosylinositol phosphorylceramide D (C26) [Golgi] + 1-phosphatidyl-1D-myo-inositol [Golgi membrane] -> inositol phosphomannosylinositol phosphoceramide D (C26) [Golgi] + diglyceride [Golgi membrane]

31. IPC synthase, EC 4.6.1.13
   ceramide-2'-(C24) [Golgi] + 1-phosphatidyl-1D-myo-inositol [Golgi membrane] -> diglyceride [Golgi membrane] + inositol-P-ceramide B'-(C24) [Golgi]

32. IPC synthase, EC 4.6.1.13
   ceramide-2'-(C26) [Golgi] + 1-phosphatidyl-1D-myo-inositol [Golgi membrane] -> diglyceride [Golgi membrane] + inositol-P-ceramide B'-(C26) [Golgi]

33. IPC synthase, EC 4.6.1.13
   ceramide-3-(C24) [Golgi] + 1-phosphatidyl-1D-myo-inositol [Golgi membrane] -> diglyceride [Golgi membrane] + inositol-P-ceramide C-(C24) [Golgi]

34. IPC synthase, EC 4.6.1.13
   ceramide-3-(C26) [Golgi] + 1-phosphatidyl-1D-myo-inositol [Golgi membrane] -> diglyceride [Golgi membrane] + inositol-P-ceramide C-(C26) [Golgi]

35. IPC synthase, EC 4.6.1.13
   ceramide-1-(C24) [Golgi] + 1-phosphatidyl-1D-myo-inositol [Golgi membrane] -> diglyceride [Golgi membrane] + inositol-P-ceramide A-(C24) [Golgi]

36. IPC synthase, EC 4.6.1.13
   ceramide-1-(C26) [Golgi] + 1-phosphatidyl-1D-myo-inositol [Golgi membrane] -> diglyceride [Golgi membrane] + inositol-P-ceramide A-(C26) [Golgi]

37. IPC synthase, EC 4.6.1.13
   ceramide-2-(C24) [Golgi] + 1-phosphatidyl-1D-myo-inositol [Golgi membrane] -> diglyceride [Golgi membrane] + inositol-P-ceramide B-(C24) [Golgi]

38. IPC synthase, EC 4.6.1.13
   ceramide-2-(C26) [Golgi] + 1-phosphatidyl-1D-myo-inositol [Golgi membrane] -> diglyceride [Golgi membrane] + inositol-P-ceramide B-(C26) [Golgi]

39. IPC synthase, EC 4.6.1.13
   ceramide-4-(C24) [Golgi] + 1-phosphatidyl-1D-myo-inositol [Golgi membrane] -> diglyceride [Golgi membrane] + inositol-P-ceramide D-(C24) [Golgi]

40. IPC synthase, EC 4.6.1.13
   ceramide-4-(C26) [Golgi] + 1-phosphatidyl-1D-myo-inositol [Golgi membrane] -> diglyceride [Golgi membrane] + inositol-P-ceramide D-(C26) [Golgi]

41. phosphatidylinositol 4-kinase, EC 2.7.1.67
   ATP + 1-phosphatidyl-1D-myo-inositol -> H+ + ADP + 1-phosphatidyl-1D-myo-inositol 4-phosphate  (Golgi membrane)

42. PI 4-P phosphatase
   H2O + 1-phosphatidyl-1D-myo-inositol 4-phosphate -> phosphate + 1-phosphatidyl-1D-myo-inositol  (Golgi membrane)

43. PI 3,5-P2 phosphatase
   H2O + 1-phosphatidyl-1D-myo-inositol 3,5-bisphosphate -> phosphate + 1-phosphatidyl-1D-myo-inositol 3-phosphate  (cytoplasm)

44. PI 3-P phosphatase
   H2O + 1-phosphatidyl-1D-myo-inositol 3-phosphate -> phosphate + 1-phosphatidyl-1D-myo-inositol  (cytoplasm)

45. PI 4,5-P2 phosphatase
   H2O + 1-phosphatidyl-1D-myo-inositol 4,5-bisphosphate -> phosphate + 1-phosphatidyl-1D-myo-inositol 4-phosphate  (cytoplasm)

46. PI 4-P phosphatase
   H2O + 1-phosphatidyl-1D-myo-inositol 4-phosphate -> phosphate + 1-phosphatidyl-1D-myo-inositol  (cytoplasm)

47. PI 4,5-P2 phosphatase
   H2O + 1-phosphatidyl-1D-myo-inositol 4,5-bisphosphate -> phosphate + 1-phosphatidyl-1D-myo-inositol 4-phosphate  (endoplasmic reticulum membrane)

48. PI 4-P phosphatase
   H2O + 1-phosphatidyl-1D-myo-inositol 4-phosphate -> phosphate + 1-phosphatidyl-1D-myo-inositol  (endoplasmic reticulum membrane)

49. phosphatidylinositol 4-kinase, EC 2.7.1.67
   ATP + 1-phosphatidyl-1D-myo-inositol -> H+ + ADP + 1-phosphatidyl-1D-myo-inositol 4-phosphate  (nucleus)

50. phosphatidylinositol-4-phosphate 5-kinase
   ATP + 1-phosphatidyl-1D-myo-inositol 4-phosphate -> H+ + ADP + 1-phosphatidyl-1D-myo-inositol 4,5-bisphosphate  (nucleus)

51. PI 4,5-P2 phospholipase C
   H2O + 1-phosphatidyl-1D-myo-inositol 4,5-bisphosphate -> H+ + 1D-myo-inositol 1,4,5-trisphosphate + diglyceride  (nucleus)

52. inositol-1,4,5-triphosphate 6-kinase, nucleus, EC 2.7.1.151
   ATP + H+ + 1D-myo-inositol 1,4,5-trisphosphate -> ADP + 1D-myo-inositol 1,4,5,6-tetrakisphosphate  (nucleus)

53. inositol-1,4,5,6- tetrakisphosphate 3-kinase, nucleus, EC 2.7.1.151
   ATP + H+ + 1D-myo-inositol 1,4,5,6-tetrakisphosphate -> myo-inositol 1,3,4,5,6-pentakisphosphate + ADP  (nucleus)

54. inositol-1,3,4,5,6-pentakisphosphate 2-kinase, EC 2.7.1.158
   ATP + H+ + myo-inositol 1,3,4,5,6-pentakisphosphate -> ADP + myo-inositol hexakisphosphate  (nucleus)

55. inositol-1,4,5-trisphosphate 3-kinase, nucleus, EC 2.7.1.127
   ATP + H+ + 1D-myo-inositol 1,4,5-trisphosphate -> ADP + 1D-myo-inositol 1,3,4,5-tetrakisphosphate  (nucleus)

56. inositol-1,3,4,5-triphosphate 6-kinase, nucleus
   ATP + H+ + 1D-myo-inositol 1,3,4,5-tetrakisphosphate -> myo-inositol 1,3,4,5,6-pentakisphosphate + ADP  (nucleus)

57. 1-phosphatidylinositol-3-phosphate 5-kinase, EC 2.7.1.150
   1-phosphatidyl-1D-myo-inositol 3-phosphate + ATP -> 1-phosphatidyl-1D-myo-inositol 3,5-bisphosphate + ADP + H+  (cell envelope)

58. PI 3,5-P2 phosphatase
   1-phosphatidyl-1D-myo-inositol 3,5-bisphosphate + H2O -> 1-phosphatidyl-1D-myo-inositol 3-phosphate + phosphate  (cell envelope)

59. PI 3-P phosphatase
   1-phosphatidyl-1D-myo-inositol 3-phosphate + H2O -> phosphate + 1-phosphatidyl-1D-myo-inositol  (cell envelope)

60. phosphatidylinositol 4-kinase, EC 2.7.1.67
   ATP + 1-phosphatidyl-1D-myo-inositol -> ADP + H+ + 1-phosphatidyl-1D-myo-inositol 4-phosphate  (cell envelope)

61. phosphatidylinositol-4-phosphate 5-kinase
   ATP + 1-phosphatidyl-1D-myo-inositol 4-phosphate -> ADP + H+ + 1-phosphatidyl-1D-myo-inositol 4,5-bisphosphate  (cell envelope)

62. PI 4,5-P2 phosphatase
   H2O + 1-phosphatidyl-1D-myo-inositol 4,5-bisphosphate -> phosphate + 1-phosphatidyl-1D-myo-inositol 4-phosphate  (cell envelope)

63. PI 4-P phosphatase
   H2O + 1-phosphatidyl-1D-myo-inositol 4-phosphate -> phosphate + 1-phosphatidyl-1D-myo-inositol  (cell envelope)

64. PI phospholipase B
   H2O + 1-phosphatidyl-1D-myo-inositol -> H+ + fatty acid + 1-acylglycerophosphoinositol  (cell envelope)

Subsystem: Inositol phosphate metabolism